Toluene degradation in Rickettsia slovaca str. D-CWPP
Subsystem of Path2Models BMID000000141898, a genome-scale metabolic model of Rickettsia slovaca str. D-CWPP. It holds 1 reaction and 1 gene.
The model assigns no subsystems; reactions are grouped by the KEGG pathway of their KEGG reaction, so a group may be only a fragment of its pathway. Arrows are two-way because the pipeline did not curate directions.

- H2O + 3-phenylphenol + NADP(+) ⇌ H(+) + dioxygen + NADPH + toluene in the intracellular. Toluene,NADPH:oxogen oxidoreductase (3-hydroxylating) (EC 1.14.13.-), encoded by MC3_02395. KEGG R03562.